One subsystem of Path2Models BMID000000142761, a genome-scale metabolic model of Streptococcus pyogenes MGAS1882: 29 reactions and 30 genes.
The model assigns no subsystems; reactions are grouped by the KEGG pathway of their KEGG reaction, so a group may be only a fragment of its pathway. Arrows are two-way because the pipeline did not curate directions.

reaction | equation | compartment | EC | gene rule | PMID
Acetyl-CoA:acetyl-CoA C-acetyltransferase | CoA + acetoacetyl-CoA(4-) <-> 2 acetyl-CoA(4-) | intracellular | 2.3.1.16, 2.3.1.9 | MGAS1882_0155 or MGAS1882_0458 or MGAS1882_1301 | -
acetyl-CoA:enzyme N6-(dihydrolipoyl)lysine S-acetyltransferase | dihydrolipoylprotein + acetyl-CoA(4-) <-> CoA + [Dihydrolipoyllysine-residue acetyltransferase] S-acetyldihydrolipoyllysine | intracellular | 2.3.1.12 | MGAS1882_0776 or MGAS1882_0774 or MGAS1882_0775 or MGAS1882_0778 | -
R03270 | H(+) + [Dihydrolipoyllysine-residue acetyltransferase] S-acetyldihydrolipoyllysine + Thiamine diphosphate <-> 2-Hydroxyethyl-ThPP + Enzyme N6-(lipoyl)lysine | intracellular | 1.2.4.1 | MGAS1882_0774 or MGAS1882_0775 or MGAS1882_0776 or MGAS1882_0778 | -
pyruvate:thiamin diphosphate acetaldehydetransferase (decarboxylating) | H(+) + H(+) + pyruvate + Thiamine diphosphate <-> CO(2) + 2-Hydroxyethyl-ThPP | intracellular | 1.2.4.1, 2.2.1.6, 4.1.1.1 | MGAS1882_0774 or MGAS1882_0775 or MGAS1882_0776 or MGAS1882_0778 | -
phosphate:oxaloacetate carboxy-lyase (adding phosphate;phosphoenolpyruvate-forming) | H(+) + oxaloacetate + phosphate <-> CO(2) + H2O + phosphoenolpyruvate | intracellular | 4.1.1.31 | MGAS1882_0528 | -
oxaloacetate carboxy-lyase (pyruvate-forming) | H(+) + oxaloacetate <-> CO(2) + pyruvate | intracellular | 1.1.1.38, 1.1.1.40, 4.1.1.-, 4.1.1.3 | MGAS1882_0887 or MGAS1882_0896 or MGAS1882_0902 | -
(S)-malate:NAD+ oxidoreductase (decarboxylating) | NAD(+) + (S)-malate <-> NADH(2-) + CO(2) + pyruvate | intracellular | 1.1.1.38, 1.1.1.39, 1.1.1.40, 4.1.1.3 | MGAS1882_0831 | -
pyruvate:ferredoxin 2-oxidoreductase (CoA-acetylating) | H(+) + CO(2) + reduced ferredoxin + acetyl-CoA(4-) <-> CoA + oxidized ferredoxin + pyruvate | intracellular | 1.2.7.-, 1.2.7.1 | MGAS1882_0774 or MGAS1882_0775 or MGAS1882_0776 or MGAS1882_0778 or MGAS1882_1473 or MGAS1882_1649 | -
(S)-Lactate:NAD+ oxidoreductase | H(+) + NADH(2-) + pyruvate <-> (S)-lactate + NAD(+) | intracellular | 1.1.1.27 | MGAS1882_0868 | -
(S)-Lactate:ferricytochrome-c 2-oxidoreductase | 2 H(+) + pyruvate + 2 ferrocytochrome c <-> (S)-lactate + 2 ferricytochrome c | intracellular | 1.1.2.3 | MGAS1882_0868 | -
(S)-Lactate:oxaloacetate oxidoreductase | pyruvate + (S)-malate <-> (S)-lactate + oxaloacetate | intracellular | 1.1.99.7 | MGAS1882_0868 | -
ATP:oxaloacetate carboxy-lyase (transphosphorylating;phosphoenolpyruvate-forming) | CO(2) + ADP + phosphoenolpyruvate <-> ATP + oxaloacetate | intracellular | 4.1.1.49 | MGAS1882_0528 | -
GTP:oxaloacetate carboxy-lyase (adding GTP;phosphoenolpyruvate-forming) | H(+) + oxaloacetate + GTP <-> CO(2) + GDP(2-) + phosphoenolpyruvate | intracellular | 4.1.1.32 | MGAS1882_0528 | -
ITP:oxaloacetate carboxy-lyase (adding ITP; phosphoenolpyruvate-forming) | H(+) + CO(2) + phosphoenolpyruvate + IDP <-> ITP(3-) + oxaloacetate | intracellular | 4.1.1.32, 4.1.1.49 | MGAS1882_0528 | -
Pyruvate:carbon-dioxide ligase (ADP-forming) | pyruvate + ATP + bicarbonate <-> H(+) + oxaloacetate + ADP + phosphate | intracellular | 6.4.1.1 | MGAS1882_0887 or MGAS1882_0896 or MGAS1882_0902 | -
ATP:pyruvate 2-O-phosphotransferase | pyruvate + ATP <-> H(+) + ADP + phosphoenolpyruvate | intracellular | 2.7.1.40 | MGAS1882_0986 or MGAS1882_0691 or MGAS1882_0796 or MGAS1882_0797 | -
ATP:pyruvate,phosphate phosphotransferase | pyruvate + ATP + phosphate <-> H(+) + diphosphate(3-) + AMP + phosphoenolpyruvate | intracellular | 2.7.9.1 | MGAS1882_1416 | -
NTP:pyruvate O2-phosphotransferase | pyruvate + ribonucleoside triphosphate <-> ribonucleoside diphosphate + phosphoenolpyruvate | intracellular | 2.7.1.40 | MGAS1882_0986 | -
ATP:pyruvate,water phosphotransferase | H2O + pyruvate + ATP <-> 2 H(+) + AMP + phosphoenolpyruvate + phosphate | intracellular | 2.7.9.2 | MGAS1882_0986 | -
diphosphate:acetate phosphotransferase | acetyl phosphate(2-) + phosphate <-> diphosphate(3-) + acetate | intracellular | 2.7.2.12 | MGAS1882_0128 | -
ATP:acetate phosphotransferase | acetyl phosphate(2-) + ADP <-> acetate + ATP | intracellular | 2.7.2.1, 2.7.2.15 | MGAS1882_0128 | -
Acetyl phosphate phosphohydrolase | H2O + acetyl phosphate(2-) <-> H(+) + acetate + phosphate | intracellular | 3.6.1.7 | MGAS1882_0324 | -
enzyme N6-(dihydrolipoyl)lysine:NAD+ oxidoreductase | H(+) + NADH(2-) + Enzyme N6-(lipoyl)lysine <-> dihydrolipoylprotein + NAD(+) | intracellular | 1.8.1.4 | MGAS1882_0778 or MGAS1882_0774 or MGAS1882_0775 or MGAS1882_0776 | -
acetaldehyde:NAD+ oxidoreductase (CoA-acetylating) | H(+) + NADH(2-) + acetyl-CoA(4-) <-> CoA + acetaldehyde + NAD(+) | intracellular | 1.2.1.10 | MGAS1882_0060 | -
(R)-Lactate:NAD+ oxidoreductase | H(+) + NADH(2-) + pyruvate <-> (R)-lactate + NAD(+) | intracellular | 1.1.1.28 | MGAS1882_0883 | -
Acetyl-CoA:formate C-acetyltransferase | CoA + pyruvate <-> acetyl-CoA(4-) + formate | intracellular | 1.97.1.4, 2.3.1.54 | MGAS1882_1473 or MGAS1882_1649 or MGAS1882_0774 or MGAS1882_0775 or MGAS1882_0776 or MGAS1882_0778 | -
acetyl-CoA:phosphate acetyltransferase | CoA + acetyl phosphate(2-) <-> acetyl-CoA(4-) + phosphate | intracellular | 2.3.1.8 | MGAS1882_0847 | -
Acetyl-CoA:carbon-dioxide ligase (ADP-forming) | H(+) + malonyl-CoA(5-) + ADP + phosphate <-> acetyl-CoA(4-) + ATP + bicarbonate | intracellular | 6.4.1.2 | MGAS1882_1391 or MGAS1882_1392 or MGAS1882_1393 or MGAS1882_1395 | -
(R)-S-Lactoylglutathione methylglyoxal-lyase (isomerizing) | methylglyoxal + glutathione <-> (R)-S-lactoylglutathionate(1-) | intracellular | 4.4.1.5 | MGAS1882_0447 | -

Subsystem: Pyruvate metabolism